beta-Alanine metabolism in Marinobacter salarius
Subsystem of KBase model GCF_000831005.1, a genome-scale metabolic model of Marinobacter salarius. It holds 5 reactions and 12 genes.
The model file names no subsystems; reactions are grouped by the subsystem or pathway that their identifiers have in BiGG, VMH, KEGG or MetaCyc, so a group may be only a fragment of its pathway.

1. 3-Oxopropanoate:NAD+ oxidoreductase (decarboxylating, CoA-acetylating) (rxn00501_c0), EC 1.2.1.18, 1.2.1.27
   NAD + CoA + 3-Oxopropanoate ⇌ NADH + CO2 + Acetyl-CoA  (cytosol)
   Genes: AU15_RS04960

2. 3-Hydroxypropionyl-CoA hydro-lyase (rxn02181_c0), EC 4.2.1.116, 4.2.1.17
   3-Hydroxypropanoyl-CoA ⇌ H2O + Acrylyl-CoA  (cytosol)
   Genes: AU15_RS07730 and AU15_RS05290 and AU15_RS21170 and AU15_RS18790 and AU15_RS00210 and AU15_RS14510

3. L-aspartate 1-carboxy-lyase (beta-alanine-forming) (rxn00346_c0), EC 4.1.1.11, 4.1.1.15
   L-Aspartate + H+ → CO2 + beta-Alanine  (cytosol)

4. 3-aminopropanal:NAD+ oxidoreductase (rxn00653_c0), EC 1.2.1.-, 1.2.1.19, 1.2.1.3
   NADH + 2 H+ + beta-Alanine ⇌ H2O + NAD + 3-Aminopropanal  (cytosol)
   Genes: AU15_RS18235 and AU15_RS09375 and AU15_RS21375 and AU15_RS01890 and AU15_RS04755

5. (R)-Pantoate:beta-alanine ligase (AMP-forming) (rxn01791_c0), EC 6.3.2.1
   ATP + beta-Alanine + Pantoate → PPi + AMP + 2 H+ + PAN  (cytosol)

Genes: AU15_RS04960, AU15_RS07730, AU15_RS05290, AU15_RS21170, AU15_RS18790, AU15_RS00210, AU15_RS14510, AU15_RS18235, AU15_RS09375, AU15_RS21375, AU15_RS01890, AU15_RS04755